One subsystem of Lactococcus lactis subsp. lactis Il1403 (ModelSEED/ProjectNotebooks), a genome-scale metabolic model of Lactococcus lactis subsp. lactis Il1403: 5 reactions and 3 genes.
The model file names no subsystems; reactions are grouped by the subsystem or pathway that their identifiers have in BiGG, VMH, KEGG or MetaCyc, so a group may be only a fragment of its pathway.

1. acetaldehyde:NAD+ oxidoreductase (CoA-acetylating), EC 1.2.1.10
   NAD + CoA + Acetaldehyde <=> H+ + NADH + Acetyl-CoA  (cytosol)
   Genes: peg_2210

2. L-Phenylalanine:2-oxoglutarate aminotransferase, EC 2.6.1.1, 2.6.1.5, 2.6.1.57
   2-Oxoglutarate + L-Phenylalanine <=> L-Glutamate + Phenylpyruvate  (cytosol)
   Genes: peg_62

3. Phenyllactate:NAD+ oxidoreductase, EC 1.1.1.222, 1.1.1.237
   H+ + NADH + Phenylpyruvate => PLCT + NAD  (cytosol)

4. Phenylpyruvate carboxy-lyase, EC 4.1.1.-, 4.1.1.43, 4.1.4.3
   H+ + Phenylpyruvate => alpha-Tolualdehyde + CO2  (cytosol)
   Genes: peg_1977

5. Phenylacetaldehyde:NAD+ oxidoreductase, EC 1.2.1.39, 1.2.1.5
   alpha-Tolualdehyde + NAD + H2O => H+ + PACT + NADH  (cytosol)

Genes: peg_1977, peg_2210, peg_62

Subsystem: Phenylalanine metabolism